Th1_Cell_SpecificModel (HelikarLab/COMO): Sphingolipid metabolism
Organism: Homo sapiens
31 reactions and 96 genes.

reaction | equation | compartment | EC | gene rule | PMID
Beta-Galactosidase, Plasma Membrane | Galactosyl Glucosyl Ceramide + H2O -> D-Galactose + D-Glucosyl-N-Acylsphingosine | extracellular | - | GLB1 | -
Beta-Glucosidase, Plasma Membrane (Gba2) | D-Glucosyl-N-Acylsphingosine + H2O -> N-Acylsphingosine + D-Glucose | extracellular | - | GBA2 | -
Ceramide Diffusion | N-Acylsphingosine [extracellular] <-> N-Acylsphingosine [cytoplasm] | several | - | - | -
Sphingosine N-Acyltransferase | CoA + N-Acylsphingosine + H+ -> Acyl Coenzyme A-Ld-Sm-Pool + Sphingosine | cytoplasm | 2.3.1.24 | CERS4 or CERS5 or CERS2 or CERS3 or CERS6 or CERS1 | -
Sphingosine N-Acyltransferase | Acyl Coenzyme A-Ld-Sm-Pool + Sphinganine -> CoA + Dihydroceramide + H+ | cytoplasm | 2.3.1.24 | CERS4 or CERS5 or CERS2 or CERS3 or CERS6 or CERS1 | -
Dihydroceramide Desaturase | Dihydroceramide + NADP+ -> N-Acylsphingosine + H+ + NADPH | cytoplasm | - | DEGS1 or DEGS2 | -
Dihydroceramide Desaturase | Dihydroceramide + FAD -> N-Acylsphingosine + FADH2 | cytoplasm | - | DEGS1 or DEGS2 | -
Ceramidase | Dihydroceramide + H2O + H+ <-> Fatty-Acid-Ld-Sm-Pool + Sphinganine | cytoplasm | 3.5.1.23 | ACER3 or ASAH1 or ACER1 or ACER2 or ASAH2 | -
Dihydrosphingosine N-Acyltransferase | R Total Coenzyme A + Sphinganine -> CoA + Dihydroceramide + H+ | cytoplasm | 4.1.1.33 | - | -
RE2675 | Dihydroceramide + H+ + NADH + Oxygen -> N-Acylsphingosine + 2 H2O + NAD+ | cytoplasm | - | - | -
Alpha-Galactosidase, Lysosomal | H2O + Trihexosyl Ceramide -> D-Galactose + Galactosyl Glucosyl Ceramide | lysosome | - | (GLA) and (PSAP) | -
Beta-Galactosidase | Galactosyl Glucosyl Ceramide + H2O -> D-Galactose + D-Glucosyl-N-Acylsphingosine | lysosome | 3.2.1.23 | ((CTSA) and (GLB1) and (GALNS) and (NEU1)) or ((CTSA) and (GLB1)) | -
Galactosidase, Alpha | Digalactosylceramide + H2O -> D-Galactose + D-Galactosyl-N-Acylsphingosine | lysosome | 3.2.1.22 | GLA | -
Ceramide Cholinephosphotransferase | Cytidine-5'-Diphosphatecholine + N-Acylsphingosine -> Cytidine 5'-Monophosphate + H+ + Sphingomyelin | endoplasmic_reticulum | 2.7.8.3 | - | -
HMR 0765 | D-Glucosyl-N-Acylsphingosine + Uridine-5'-Diphosphate-D-Galactose -> Galactosyl Glucosyl Ceramide + H+ + Uridine Diphosphate | endoplasmic_reticulum | 2.4.1.- | GLT8D1 or B4GALT7 or PIGV or PIGB or POMGNT1 or B4GALT1 or UGGT2 or GALNTL5 or GALNT7 or B4GALT2 or A4GNT or B4GALT6 or PIGZ or GLT8D2 or B4GALT4 or GCNT7 or STT3A or UGGT1 or B4GALNT3 or PIGM or OGT or GBGT1 or B3GNT7 or B4GALT5 or B4GALT3 or B3GALT2 or B3GALNT2 or POGLUT1 or STT3B or B4GALNT2 or MGAT5B or B3GNT2 or B3GALT1 or FUT9 or POFUT3 or QTGAL or B3GNT4 or B3GNT5 or B3GNT8 or B3GNT3 or FUT7 or B4GALNT4 or B3GALT5 or B3GLCT or ALG1L1P or FUT4 or POFUT4 or B3GNT6 or GLT6D1 or MGAT4D or GCNT2P1 or B3GNT9 or ALG1L2 | -
Phosphatidate Phosphatase | Ceramide 1-Phosphate + H2O -> N-Acylsphingosine + Orthophosphate | cytoplasm | 3.1.3.4 | PLPP1 or LPIN2 or PLPPR2 or PLPPR4 or PLPPR3 or LPIN3 or LPIN1 or PLPP2 or PLPP5 or PLPP3 or PLPP4 | -
Phosphatidate Phosphatase | H2O + Sphingosine 1-Phosphate -> Orthophosphate + Sphingosine | cytoplasm | 3.1.3.4 | PLPP1 or LPIN2 or LPIN1 or LPIN3 or PLPP2 or PLPP3 | -
Phosphatidate Phosphatase | H2O + Sphingosine 1-Phosphate -> Orthophosphate + Sphingosine | extracellular | 3.1.3.4 | PLPP1 | -
Sphingomyelin Phosphodiesterase | H2O + Sphingomyelin -> Choline Phosphate + N-Acylsphingosine + H+ | cytoplasm | 3.1.4.12 | SMPD3 or SMPD2 or SMPD4 or SMPD1 or ENPP7 | -
S-Adenosyl-L-Methionine:Phosphodimethylethanolamine N-Methyltransferase | Phosphodimethylethanolamine + S-Adenosyl-L-Methionine <-> S-Adenosyl-L-Homocysteine + Choline Phosphate | cytoplasm | 2.1.1.103 | - | -
S-Adenosyl-L-Methionine:Methylethanolamine Phosphate N-Methyltransferase | N-Methylethanolaminium Phosphate + S-Adenosyl-L-Methionine <-> Phosphodimethylethanolamine + S-Adenosyl-L-Homocysteine + 2 H+ | cytoplasm | 2.1.1.103 | - | -
Sphinganine-1-Phosphate Palmitaldehyde-Lyase Sphingolipid Metabolism | Sphingosine 1-Phosphate -> Hexadecenal + Ethanolamine Phosphate | cytoplasm | 4.1.2.27 | SGPL1 | -
Hexadecanal:NADP+ Delta2-Oxidoreductase | Hexadecenal + H+ + NADPH -> Hexadecanal + NADP+ | cytoplasm | 1.3.1.27 | - | -
3-Sn-Phosphatidate Phosphohydrolase Sphingolipid Metabolism | H2O + (2S,3R)-2-Azaniumyl-3-Hydroxyoctadecyl Phosphate -> Orthophosphate + Sphinganine | cytoplasm | 3.1.3.4 | PLPP1 or SGPP1 or PLPP2 or PLPP3 or SGPP2 | -
Sphingoid Base-Phosphate Phosphatase (Sphinganine 1-Phosphatase), Endoplasmic Reticulum | H2O + (2S,3R)-2-Azaniumyl-3-Hydroxyoctadecyl Phosphate -> Orthophosphate + Sphinganine | endoplasmic_reticulum | 3.1.6.4 | SGPP1 | -
Sphingoid Base-Phosphate Phosphatase (Sphinganine 1-Phosphatase), Endoplasmic Reticulum | H2O + Sphingosine 1-Phosphate -> Orthophosphate + Sphingosine | endoplasmic_reticulum | 3.1.6.4 | SGPP1 | -
Serine C-Palmitoyltransferase | H+ + Palmitoyl Coenzyme A (N-C16:0 Coenzyme A) + L-Serine -> (2S)-1-Hydroxy-3-Oxooctadecan-2-Aminium + CO2 + CoA | cytoplasm | 2.3.1.50 | (SPTLC1) and (SPTLC2) and (SPTLC3) | -
3-Dehydrosphinganine Reductase | (2S)-1-Hydroxy-3-Oxooctadecan-2-Aminium + H+ + NADPH -> NADP+ + Sphinganine | cytoplasm | 1.1.1.102 | KDSR | -
Sphingosine-1-Phosphate Lyase | H2O + Sphingosine 1-Phosphate -> Ethanolamine Phosphate + H+ + Hexadecanoate (N-C16:0) | endoplasmic_reticulum | 4.1.2.27 | SGPL1 | -
Sphingomyelin Phosphodiesterase 3, Neutral Membrane (Neutral Sphingomyelinase Ii) | H2O + Sphingomyelin -> Choline Phosphate + N-Acylsphingosine + H+ | Golgi | 4.1.2.27 | SMPD3 or ENPP7 or SMPD4 | -
Sphingomyelin Deacylase | H2O + Sphingomyelin -> R Total + Sphingosylphosphorylcholine | cytoplasm | - | - | 12069827